One subsystem of B_producta (DriesClose/Validation-PaRMMoSaHN), a genome-scale metabolic model of an organism or community that the file does not name: 4 reactions and 3 genes.

1. Ethanol:NADP+ oxidoreductase, EC 1.1.1.2
   NADP + Ethanol ⇌ H+ + NADPH + Acetaldehyde  (cytosol)
   Genes: OCPOBL_02805
   KEGG R00746; MetaNetX MNXR95726

2. Glycerol:NADP+ oxidoreductase, EC 1.1.1.21, 1.1.1.139
   NADP + Glycerol ⇌ H+ + NADPH + D-Glyceraldehyde  (cytosol)
   Genes: OCPOBL_02805 or OCPOBL_05505 or OCPOBL_23490
   KEGG R01041; MetaNetX MNXR95711

3. indole-3-ethanol:NADP+ oxidoreductase, EC 1.1.1.2
   NADP + Tryptophol ⇌ H+ + NADPH + Indoleacetaldehyde  (cytosol)
   Genes: OCPOBL_02805
   KEGG R02680; MetaNetX MNXR107662

4. 6-Hydroxyhexanoate:NADP+ oxidoreductase, EC 1.1.1.2
   NADP + 6-Hydroxyhexanoate ⇌ H+ + NADPH + 6-Oxohexanoate  (cytosol)
   Genes: OCPOBL_02805
   KEGG R05231; MetaNetX MNXR109407

Genes: OCPOBL_02805, OCPOBL_05505, OCPOBL_23490

Subsystem: erythritol biosynthesis II